One subsystem of Path2Models BMID000000142394, a genome-scale metabolic model of Acinetobacter baumannii D1279779: 1 reaction and 5 genes.
The model assigns no subsystems; reactions are grouped by the KEGG pathway of their KEGG reaction, so a group may be only a fragment of its pathway. Arrows are two-way because the pipeline did not curate directions.

- H(+) + malonyl-CoA(5-) + ADP + phosphate <=> acetyl-CoA(4-) + ATP + bicarbonate in the intracellular. Acetyl-CoA:carbon-dioxide ligase (ADP-forming) (EC 6.4.1.2), encoded by ABD1_06140 or ABD1_20360 or ABD1_20370 or ABD1_28120 or ABD1_12950.

Subsystem: Tetracycline biosynthesis